One subsystem of Path2Models BMID000000140856, a genome-scale metabolic model of Shewanella baltica (strain OS195): 2 reactions and 5 genes.
The model assigns no subsystems; reactions are grouped by the KEGG pathway of their KEGG reaction, so a group may be only a fragment of its pathway. Arrows are two-way because the pipeline did not curate directions.

reaction | equation | compartment | EC | gene rule | PMID
acetaldehyde:NAD+ oxidoreductase (CoA-acetylating) | H(+) + NADH(2-) + acetyl-CoA(4-) <=> CoA + acetaldehyde + NAD(+) | intracellular | 1.2.1.10 | Sbal195_1955 or MetaCyc_GH6B_269_MONOMER or MetaCyc_GH6B_1047_MONOMER or MetaCyc_GH6B_1069_MONOMER or MetaCyc_GH6B_1222_MONOMER | -
4-Oxalocrotonate carboxy-lyase | H(+) + (3E)-2-oxohex-3-enedioate <=> CO(2) + 2-Hydroxy-2,4-pentadienoate | intracellular | 4.1.1.77 | - | -

Subsystem: Dioxin degradation